One subsystem of RU47_model (JuanJ092/RU47-modelos), a genome-scale metabolic model of an organism or community that the file does not name: 153 reactions and 16 genes.
The model file names no subsystems; reactions are grouped by the subsystem or pathway that their identifiers have in BiGG, VMH, KEGG or MetaCyc, so a group may be only a fragment of its pathway.

reaction | equation | compartment | EC | gene rule | PMID
3R 3 Hydroxypentanoyl CoA reductase | 3-Hydroxypentoyl-CoA + Nicotinamide adenine dinucleotide phosphate => 3 Oxopentanoyl CoA + H+ + Nicotinamide adenine dinucleotide phosphate - reduced | cytosol | - | WP_057715656.1 | -
3 Oxopentanoyl CoA thiolase | 3 Oxopentanoyl CoA + Coenzyme A => Acetyl-CoA + Propanoyl-CoA | cytosol | - | WP_090454098.1 | -
Fatty acid synthase  n C80   lumped reaction | Acetyl-CoA + 8 H+ + 3 Malonyl CoA + 6 Nicotinamide adenine dinucleotide phosphate - reduced => 3 CO2 + 4 Coenzyme A + 2 H2O + 6 Nicotinamide adenine dinucleotide phosphate + Octanoate (n-C8:0) | cytosol | 2.3.1.85 | WP_090452942.1 and WP_090456772.1 | -
Fatty acid synthase  n C100 | 3 H+ + Malonyl CoA + 2 Nicotinamide adenine dinucleotide phosphate - reduced + Octanoate (n-C8:0) => CO2 + Coenzyme A + Decanoate (n-C10:0) + H2O + 2 Nicotinamide adenine dinucleotide phosphate | cytosol | 2.3.1.85 | WP_090452942.1 and WP_090456772.1 | -
Fatty acid synthase  n C120 | Decanoate (n-C10:0) + 3 H+ + Malonyl CoA + 2 Nicotinamide adenine dinucleotide phosphate - reduced => CO2 + Coenzyme A + Dodecanoate (n-C12:0) + H2O + 2 Nicotinamide adenine dinucleotide phosphate | cytosol | 2.3.1.85 | WP_090452942.1 and WP_090456772.1 | -
Fatty acid synthase  n C140 | Dodecanoate (n-C12:0) + 3 H+ + Malonyl CoA + 2 Nicotinamide adenine dinucleotide phosphate - reduced => CO2 + Coenzyme A + H2O + 2 Nicotinamide adenine dinucleotide phosphate + Tetradecanoate (n-C14:0) | cytosol | 2.3.1.85 | WP_090452942.1 and WP_090456772.1 | -
Fatty acid oxidation (tetradecanoate) | ATP + 7 Coenzyme A + 6 Flavin adenine dinucleotide oxidized + 6 H2O + 6 Nicotinamide adenine dinucleotide + Tetradecanoate (n-C14:0) => 7 Acetyl-CoA + AMP + 6 Flavin adenine dinucleotide reduced + 6 H+ + 6 Nicotinamide adenine dinucleotide - reduced + Diphosphate | cytosol | - | WP_090454002.1 | -
Fatty acid synthase  n C160 | 3 H+ + Malonyl CoA + 2 Nicotinamide adenine dinucleotide phosphate - reduced + Tetradecanoate (n-C14:0) => CO2 + Coenzyme A + H2O + Hexadecanoate (n-C16:0) + 2 Nicotinamide adenine dinucleotide phosphate | cytosol | 2.3.1.85 | WP_090452942.1 and WP_090456772.1 | -
Fatty acid oxidation (n-C16:0) | ATP + 8 Coenzyme A + 7 Flavin adenine dinucleotide oxidized + 7 H2O + Hexadecanoate (n-C16:0) + 7 Nicotinamide adenine dinucleotide => 8 Acetyl-CoA + AMP + 7 Flavin adenine dinucleotide reduced + 7 H+ + 7 Nicotinamide adenine dinucleotide - reduced + Diphosphate | cytosol | - | WP_090454002.1 | -
Fatty acid synthase  n C180 | 3 H+ + Hexadecanoate (n-C16:0) + Malonyl CoA + 2 Nicotinamide adenine dinucleotide phosphate - reduced => CO2 + Coenzyme A + H2O + 2 Nicotinamide adenine dinucleotide phosphate + Octadecanoate (n-C18:0) | cytosol | 2.3.1.85 | WP_090452942.1 and WP_090456772.1 | -
Fatty acid oxidation (octadecanoate) | ATP + 9 Coenzyme A + 8 Flavin adenine dinucleotide oxidized + 8 H2O + 8 Nicotinamide adenine dinucleotide + Octadecanoate (n-C18:0) => 9 Acetyl-CoA + AMP + 8 Flavin adenine dinucleotide reduced + 8 H+ + 8 Nicotinamide adenine dinucleotide - reduced + Diphosphate | cytosol | - | WP_090454002.1 | -
Fatty acid synthase  n C181 | 4 H+ + Hexadecanoate (n-C16:0) + Malonyl CoA + 3 Nicotinamide adenine dinucleotide phosphate - reduced + O2 => CO2 + Coenzyme A + 3 H2O + 3 Nicotinamide adenine dinucleotide phosphate + Octadecenoate (n-C18:1) | cytosol | - | WP_090452942.1 and WP_090456772.1 | -
FAO10 | ATP + 9 Coenzyme A + 7 Flavin adenine dinucleotide oxidized + 8 H2O + 8 Nicotinamide adenine dinucleotide + Octadecenoate (n-C18:1) => 9 Acetyl-CoA + AMP + 7 Flavin adenine dinucleotide reduced + 8 H+ + 8 Nicotinamide adenine dinucleotide - reduced + Diphosphate | cytosol | - | WP_090454002.1 | -
Fatty acid synthase  n C161 | 4 H+ + Malonyl CoA + 3 Nicotinamide adenine dinucleotide phosphate - reduced + O2 + Tetradecanoate (n-C14:0) => CO2 + Coenzyme A + 3 H2O + Hexadecenoate (n-C16:1) + 3 Nicotinamide adenine dinucleotide phosphate | cytosol | - | WP_090452942.1 and WP_090456772.1 | -
FAO11 | ATP + 8 Coenzyme A + 6 Flavin adenine dinucleotide oxidized + 7 H2O + Hexadecenoate (n-C16:1) + 7 Nicotinamide adenine dinucleotide => 8 Acetyl-CoA + AMP + 6 Flavin adenine dinucleotide reduced + 7 H+ + 7 Nicotinamide adenine dinucleotide - reduced + Diphosphate | cytosol | - | WP_090454002.1 | -
Long-Chain-Fatty-Acid Coenzyme A Ligase | ATP + Coenzyme A + Dodecanoate (n-C12:0) => AMP + Dodecanoyl-CoA (n-C12:0CoA) + Diphosphate | cytosol | - | WP_090457395.1 or WP_090457397.1 | -
Acyl CoA dehydrogenase  acyl CoA dehydrogenase  oleicyl CoA   C181d9 | Flavin adenine dinucleotide oxidized + Octadecenoyl-CoA (n-C18:1CoA) <=> Flavin adenine dinucleotide reduced + Trans cis octadeca 2 9 dienoyl CoA | cytosol | - | WP_090457225.1 | -
3 hydroxyacyl CoA dehydratase  3 hydroxy  9Z  octadecenyl CoA | S 3 hydroxy 9Z octadecenyl CoA <=> H2O + Trans cis octadeca 2 9 dienoyl CoA | cytosol | - | WP_057714717.1 or WP_057715656.1 | -
3 hydroxyacyl CoA dehydratase  3 hydroxy  11Z  octadecenyl CoA | 3 hydroxy 11Z octadecenyl CoA <=> H2O + Trans cis octadeca 2 11 dienoyl CoA | cytosol | - | WP_057714717.1 or WP_057715656.1 | -
Acyl CoA dehydrogenase  vaccenyl CoA | Flavin adenine dinucleotide oxidized + Vaccenyl coenzyme A <=> Flavin adenine dinucleotide reduced + Trans cis octadeca 2 11 dienoyl CoA | cytosol | - | WP_090457225.1 | -
3 hydroxyacyl CoA dehydratase  3 hydroxy  9Z  hexadecenyl CoA | S 3 hydroxy 9Z hexadecenyl CoA <=> H2O + (E)-hexadec-2-enoyl-CoA | cytosol | - | WP_057714717.1 or WP_057715656.1 | -
Acyl CoA dehydrogenase  cis hexadec 9 enoyl CoA | Flavin adenine dinucleotide oxidized + Hexadecenoyl-CoA (n-C16:1CoA) <=> Flavin adenine dinucleotide reduced + (E)-hexadec-2-enoyl-CoA | cytosol | - | WP_090457225.1 | -
3 hydroxyacyl CoA dehydratase  3 hydroxy  7Z  tetradecenyl CoA | S 3 hydroxy 7Z tetradecenyl CoA <=> H2O + Trans cis tetradeca 2 7 dienoyl CoA | cytosol | - | WP_057714717.1 or WP_057715656.1 | -
Acyl CoA dehydrogenase  cis tetradec 7 enoyl CoA | Flavin adenine dinucleotide oxidized + Tetradecenoyl-CoA (n-C14:1CoA) <=> Flavin adenine dinucleotide reduced + Trans cis tetradeca 2 7 dienoyl CoA | cytosol | - | WP_090457225.1 | -
3 hydroxyacyl CoA dehydratase  3 hydroxy  5Z  dodedecenyl CoA | S 3 hydroxy 5Z dodedecenyl CoA <=> Trans cis dodedeca 2 5 dienoyl CoA + H2O | cytosol | - | WP_057714717.1 or WP_057715656.1 | -
Acyl CoA dehydrogenase  cis dodedec 5 enoyl CoA  C121d5 | Cis dodedec 5 enoyl CoA + Flavin adenine dinucleotide oxidized + H+ <=> Trans cis dodedeca 2 5 dienoyl CoA + Flavin adenine dinucleotide reduced | cytosol | - | WP_090457225.1 | -
3 hydroxyacyl CoA dehydratase  3 hydroxy  7Z  hexadecenyl CoA | S 3 hydroxy 7Z hexadecenyl CoA <=> H2O + Trans cis hexadeca 2 7 dienoyl CoA | cytosol | - | WP_057714717.1 or WP_057715656.1 | -
Acyl CoA dehydrogenase  cis hexadec 7 enoyl CoA | Flavin adenine dinucleotide oxidized + Cis hexadec 7 enoyl CoA <=> Flavin adenine dinucleotide reduced + Trans cis hexadeca 2 7 dienoyl CoA | cytosol | - | WP_090457225.1 | -
3 hydroxyacyl CoA dehydratase  3 hydroxy  5Z  tetradecenyl CoA | 3-hydroxy-(5Z)-dodecenoyl-CoA <=> H2O + Trans cis tetradeca 2 5 dienoyl CoA | cytosol | - | WP_057714717.1 or WP_057715656.1 | -
Acyl CoA dehydrogenase  cis tetradec 5 enoyl CoA | Flavin adenine dinucleotide oxidized + Cis tetradec 5 enoyl CoATetradecenoyl CoA n C141d5CoA <=> Flavin adenine dinucleotide reduced + Trans cis tetradeca 2 5 dienoyl CoA | cytosol | - | WP_090457225.1 | -
3 hydroxyacyl CoA dehydratase  3 hydroxy  6Z  octadecenyl CoA | S 3 hydroxy 6Z octadecenyl CoA <=> H2O + Trans cis octadeca 2 6 dienoyl CoA | cytosol | - | WP_057714717.1 or WP_057715656.1 | -
Acyl CoA dehydrogenase  petroselenyl CoA | Flavin adenine dinucleotide oxidized + Petroselenic coenzyme A + 2 H+ <=> Flavin adenine dinucleotide reduced + Trans cis octadeca 2 6 dienoyl CoA | cytosol | - | WP_090457225.1 | -
3 hydroxyacyl CoA dehydratase  3 hydroxy  4Z  hexadecenyl CoA | S 3 hydroxy 4Z hexadecenyl CoA <=> H2O + Trans cis hexadeca 2 4 dienoyl CoA | cytosol | - | WP_057714717.1 or WP_057715656.1 | -
Acyl CoA dehydrogenase  cis hexadec 4 enoyl CoA | Flavin adenine dinucleotide oxidized + Cis hexadec 4 enoyl CoA + H+ <=> Flavin adenine dinucleotide reduced + Trans cis hexadeca 2 4 dienoyl CoA | cytosol | - | WP_090457225.1 | -
3 hydroxyacyl CoA dehydratase  3 hydroxy  9Z 12Z  octadec dienyl CoA | S 3 hydroxy 9Z 12Z octadecedienyl CoA <=> H2O + Trans cis cis octadeca 2 9 12 trienoyl CoA | cytosol | - | WP_057714717.1 or WP_057715656.1 | -
Acyl CoA dehydrogenase  linoleic coenzyme A | Flavin adenine dinucleotide oxidized + Linoleic coenzyme A <=> Flavin adenine dinucleotide reduced + Trans cis cis octadeca 2 9 12 trienoyl CoA + 2 H+ | cytosol | - | WP_090457225.1 | -
3 hydroxyacyl CoA dehydratase  3 hydroxy  7Z 10Z  hexadec dienyl CoA | 3-hydroxy-(7Z,10Z)-hexadecadienoyl-CoA <=> H2O + Trans cis cis hexadeca 2 7 10 trienoyl CoA | cytosol | - | WP_057714717.1 or WP_057715656.1 | -
Acyl CoA dehydrogenase  cis cis hexadec 7 10 dienoyl CoA | Flavin adenine dinucleotide oxidized + Cis cis hexadec 7 10 dienoyl CoA <=> Flavin adenine dinucleotide reduced + Trans cis cis hexadeca 2 7 10 trienoyl CoA | cytosol | - | WP_090457225.1 | -
3 hydroxyacyl CoA dehydratase  3 hydroxy  5Z 8Z  tetradec dienyl CoA | S 3 hydroxy 5Z 8Z tetradecedienyl CoA <=> H2O + Trans cis cis tetradec 2 5 8 trienoyl CoA | cytosol | - | WP_057714717.1 or WP_057715656.1 | -
Acyl CoA dehydrogenase  cis cis tetradec 5 8 dienoyl CoA | Flavin adenine dinucleotide oxidized + Cis cis tetradec 5 8 dienoyl CoA <=> Flavin adenine dinucleotide reduced + Trans cis cis tetradec 2 5 8 trienoyl CoA | cytosol | - | WP_090457225.1 | -
3 hydroxyacyl CoA dehydratase  3 hydroxy  6Z  dodedecenyl CoA | S 3 hydroxy 6Z dodedecenyl CoA <=> Trans cis dodedec 2 6 dienoyl CoA + H2O | cytosol | - | WP_057714717.1 or WP_057715656.1 | -
3 hydroxyacyl CoA dehydratase  3 hydroxy  4Z  decenyl CoA | 3 Hydroxy 4Z decenoyl CoA <=> 2 trans 4 cis decadienoyl CoA + H2O | cytosol | - | WP_057714717.1 or WP_057715656.1 | -
2 4 dienoyl CoA reductase | 2 trans 4 cis decadienoyl CoA + H+ + Nicotinamide adenine dinucleotide phosphate - reduced => Trans-Dec-2-enoyl-CoA + Nicotinamide adenine dinucleotide phosphate | cytosol | - | WP_090456692.1 | -
Acyl CoA dehydrogenase  4 cis decenoyl CoA | 4 cis decenoyl CoA + Flavin adenine dinucleotide oxidized + 2 H+ <=> 2 trans 4 cis decadienoyl CoA + Flavin adenine dinucleotide reduced | cytosol | - | WP_090457225.1 | -
Fatty acid  CoA ligase  tetradecenoate | ATP + Coenzyme A + Tetradecenoate (n-C14:1) => AMP + Diphosphate + Tetradecenoyl-CoA (n-C14:1CoA) | cytosol | 6.2.1.3 | WP_090457395.1 or WP_090457397.1 | -
Fatty acid CoA ligase  octadecenoate transport via vectoral Co A coupling | ATP [cytosol] + Coenzyme A [cytosol] + H+ [periplasm] + Vaccenic acid [periplasm] => AMP [cytosol] + H+ [cytosol] + Diphosphate [cytosol] + Vaccenyl coenzyme A [cytosol] | several | - | WP_090455391.1 or WP_090457395.1 or WP_090457397.1 | -
Palmitoyl Coenzyme A Hydrolase | H2O + Vaccenyl coenzyme A => Coenzyme A + H+ + Vaccenic acid | cytosol | - | WP_090451550.1 | -
Fatty acid CoA ligase  petroselenic acid transport via vectoral Co A coupling | ATP [cytosol] + Coenzyme A [cytosol] + H+ [periplasm] + Petroselaidic acid [periplasm] => AMP [cytosol] + H+ [cytosol] + Diphosphate [cytosol] + Petroselenic coenzyme A [cytosol] | several | - | WP_090455391.1 or WP_090457395.1 or WP_090457397.1 | -
Fatty acid CoA ligase  linoleic acid transport via vectoral Co A coupling | ATP [cytosol] + Coenzyme A [cytosol] + H+ [periplasm] + Linoleic acid (all cis C18:2) n-6 [periplasm] => AMP [cytosol] + H+ [cytosol] + Linoleic coenzyme A [cytosol] + Diphosphate [cytosol] | several | - | WP_090455391.1 or WP_090457395.1 or WP_090457397.1 | -
Linoleoyl-CoA hydrolase (18:2(9Z,12Z)) | H2O + Linoleic coenzyme A => Coenzyme A + H+ + Linoleic acid (all cis C18:2) n-6 | cytosol | 3.1.2.2 | WP_090451550.1 | -
Fatty acid  CoA ligase  hexanoate | ATP + Coenzyme A + Hexanoate (n-C6:0) => AMP + Hexanoyl-CoA (n-C6:0CoA) + Diphosphate | cytosol | - | WP_090457395.1 or WP_090457397.1 | -
Fatty acid  CoA ligase  heptanoate transport via vectoral Co A coupling | ATP [cytosol] + Coenzyme A [cytosol] + H+ [periplasm] + Heptanoate [periplasm] => AMP [cytosol] + H+ [cytosol] + Heptanoyl-COA [cytosol] + Diphosphate [cytosol] | several | - | WP_090455391.1 or WP_090457395.1 or WP_090457397.1 | -
Acyl CoA dehydrogenase  heptanoyl CoA | Flavin adenine dinucleotide oxidized + Heptanoyl-COA + 2 H+ <=> Flavin adenine dinucleotide reduced + Hep 2 enoyl CoA | cytosol | - | WP_090457225.1 | -
3 hydroxyacyl CoA dehydratase  3 hydroxyheptanoyl CoA | H2O + Hep 2 enoyl CoA <=> 3 Hydroxyheptanoyl CoA | cytosol | - | WP_057714717.1 or WP_057715656.1 | -
3 hydroxyacyl CoA dehydrogenase   3 oxoheptaryl CoA | 3 Hydroxyheptanoyl CoA + Nicotinamide adenine dinucleotide => 3 oxoheptanoyl CoA + H+ + Nicotinamide adenine dinucleotide - reduced | cytosol | - | WP_057715656.1 or WP_090455389.1 | -
Acetyl CoA C acyltransferase  3 oxoheptaryl CoA | 3 oxoheptanoyl CoA + Coenzyme A => Acetyl-CoA + Pentanoyl-CoA | cytosol | - | WP_090454098.1 or WP_090455388.1 | -
Fatty acid CoA thioesterase  pentanoate | H2O + Pentanoyl-CoA => Coenzyme A + H+ + Pentanoate | cytosol | - | WP_090451550.1 | -
Fatty acid  CoA ligase  pentanoate | ATP + Coenzyme A + Pentanoate => AMP + Diphosphate + Pentanoyl-CoA | cytosol | - | WP_090457395.1 or WP_090457397.1 | -
Fatty acid CoA thioesterase  heptanoate | H2O + Heptanoyl-COA => Coenzyme A + H+ + Heptanoate | cytosol | - | WP_090451550.1 | -
Acyl-CoA synthetase (7:0) | ATP + Coenzyme A + Heptanoate => AMP + Heptanoyl-COA + Diphosphate | cytosol | - | WP_090457395.1 or WP_090457397.1 | -
Fatty acid  CoA ligase  nonanoic acid transport via vectoral Co A coupling | ATP [cytosol] + Coenzyme A [cytosol] + H+ [periplasm] + Nonanoate [periplasm] => AMP [cytosol] + H+ [cytosol] + Nonanoyl CoA [cytosol] + Diphosphate [cytosol] | several | - | WP_090455391.1 or WP_090457395.1 or WP_090457397.1 | -
Acyl CoA dehydrogenase  nonanoyl CoA | Flavin adenine dinucleotide oxidized + Nonanoyl CoA <=> Flavin adenine dinucleotide reduced + Nona 2 enoyl CoA + 2 H+ | cytosol | - | WP_090457225.1 | -
3 hydroxyacyl CoA dehydratase  3 hydroxynonanoyl CoA | H2O + Nona 2 enoyl CoA <=> 3 Hydroxynonanoyl CoA | cytosol | - | WP_057714717.1 or WP_057715656.1 | -
3 hydroxyacyl CoA dehydrogenase  3 oxononaryl CoA | 3 Hydroxynonanoyl CoA + Nicotinamide adenine dinucleotide => 3 Oxononanoyl CoA + H+ + Nicotinamide adenine dinucleotide - reduced | cytosol | - | WP_057715656.1 or WP_090455389.1 | -
Acetyl CoA C acyltransferase  3 oxononaryl CoA | 3 Oxononanoyl CoA + Coenzyme A => Acetyl-CoA + Heptanoyl-COA | cytosol | - | WP_090454098.1 or WP_090455388.1 | -
Fatty acid CoA thioesterase  nonanoate | H2O + Nonanoyl CoA => Coenzyme A + H+ + Nonanoate | cytosol | - | WP_090451550.1 | -
Fatty acid  CoA ligase  nonanoic acid | ATP + Coenzyme A + Nonanoate => AMP + Nonanoyl CoA + Diphosphate | cytosol | - | WP_090457395.1 or WP_090457397.1 | -
Fatty acid  CoA ligase  Phenyl decanoate transport via vectoral Co A coupling | ATP [cytosol] + Coenzyme A [cytosol] + H+ [periplasm] + 10 Phenyldecanoic acid [periplasm] => AMP [cytosol] + H+ [cytosol] + Phenyl Decanoyl CoA Phe C100CoA [cytosol] + Diphosphate [cytosol] | several | - | WP_090455391.1 or WP_090457395.1 or WP_090457397.1 | -
Acyl CoA dehydrogenase  Phenyldecanoyl CoA | Flavin adenine dinucleotide oxidized + Phenyl Decanoyl CoA Phe C100CoA + 2 H+ <=> Flavin adenine dinucleotide reduced + Phenyl deca 2 enoyl CoA | cytosol | - | WP_057713032.1 or WP_090457225.1 | -
3 hydroxyacyl CoA dehydratase  3 hydroxyphenyldecanoyl CoA | H2O + Phenyl deca 2 enoyl CoA <=> 3 Hydroxyphenyldecanoyl CoA | cytosol | - | WP_057714717.1 or WP_057715656.1 | -
3 hydroxyacyl CoA dehydrogenase  3 oxophenydecanoyl CoA | 3 Hydroxyphenyldecanoyl CoA + Nicotinamide adenine dinucleotide => 3 Oxophenyldecanoyl CoA + H+ + Nicotinamide adenine dinucleotide - reduced | cytosol | - | WP_057715656.1 | -
Acetyl CoA C acyltransferase  3 oxophenyldecanoyl CoA | 3 Oxophenyldecanoyl CoA + Coenzyme A => Acetyl-CoA + Phenyl Octanoyl CoA Phe C80CoA | cytosol | - | WP_090454098.1 | -
Acyl CoA dehydrogenase  Phenyloctanoyl CoA | Flavin adenine dinucleotide oxidized + Phenyl Octanoyl CoA Phe C80CoA + 2 H+ <=> Flavin adenine dinucleotide reduced + Phenyl octa 2 enoyl CoA | cytosol | - | WP_057713032.1 or WP_090457225.1 | -
3 hydroxyacyl CoA dehydratase  3 hydroxyphenyloctanoyl CoA | H2O + Phenyl octa 2 enoyl CoA <=> 3 Hydroxyphenyloctanoyl CoA | cytosol | - | WP_057714717.1 or WP_057715656.1 | -
3 hydroxyacyl CoA dehydrogenase  3 oxophenyoctanoyl CoA | 3 Hydroxyphenyloctanoyl CoA + Nicotinamide adenine dinucleotide => 3 Oxophenyloctanoyl CoA + H+ + Nicotinamide adenine dinucleotide - reduced | cytosol | - | WP_057715656.1 | -
Acetyl CoA C acyltransferase  3 oxophenyloctanoyl CoA | 3 Oxophenyloctanoyl CoA + Coenzyme A => Acetyl-CoA + Phenyl Hexanoyl CoA Phe C160CoA | cytosol | - | WP_090454098.1 | -
Acyl CoA dehydrogenase  Phenylhexanoyl CoA | Flavin adenine dinucleotide oxidized + Phenyl Hexanoyl CoA Phe C160CoA + 2 H+ <=> Flavin adenine dinucleotide reduced + Phenyl hexa 2 enoyl CoA | cytosol | - | WP_057713032.1 or WP_090457225.1 | -
3 hydroxyacyl CoA dehydratase  3 hydroxyphenylhexanoyl CoA | H2O + Phenyl hexa 2 enoyl CoA <=> 3 Hydroxyphenylhexanoyl CoA | cytosol | - | WP_057714717.1 or WP_057715656.1 | -
3 hydroxyacyl CoA dehydrogenase  3 oxophenyhexanoyl CoA | 3 Hydroxyphenylhexanoyl CoA + Nicotinamide adenine dinucleotide => 3 Oxophenylhexanoyl CoA + H+ + Nicotinamide adenine dinucleotide - reduced | cytosol | - | WP_057715656.1 | -
Acetyl CoA C acyltransferase  3 oxophenylhexanoyl CoA | 3 Oxophenylhexanoyl CoA + Coenzyme A => Acetyl-CoA + 4 Phenyl butyryl CoA Phe C4CoA | cytosol | - | WP_090454098.1 | -
Acyl CoA dehydrogenase  Phenylbutyryl CoA | Flavin adenine dinucleotide oxidized + 4 Phenyl butyryl CoA Phe C4CoA + 2 H+ <=> Flavin adenine dinucleotide reduced + 4 Phenyl but 2 enoyl CoA | cytosol | - | WP_057713032.1 or WP_090457225.1 | -
3 hydroxyacyl CoA dehydratase  3 hydroxyphenylbutyryl CoA | H2O + 4 Phenyl but 2 enoyl CoA <=> 3 Hydroxyphenylbutanoyl CoA | cytosol | - | WP_057714717.1 or WP_057715656.1 | -
3 hydroxyacyl CoA dehydrogenase  3 oxophenybutyryl CoA | 3 Hydroxyphenylbutanoyl CoA + Nicotinamide adenine dinucleotide => 3 Oxophenylbutanoyl CoA + H+ + Nicotinamide adenine dinucleotide - reduced | cytosol | - | WP_057715656.1 | -
Acetyl CoA C acyltransferase  3 oxophenylbutyryl CoA | 3 Oxophenylbutanoyl CoA + Coenzyme A => Acetyl-CoA + Phenylacetyl-CoA | cytosol | - | WP_090454098.1 | -
Fatty acid  CoA ligase  Phenyl pentanoate transport via vectoral Co A coupling | ATP [cytosol] + Coenzyme A [cytosol] + H+ [periplasm] + 5 phenylvaleric acid [periplasm] => AMP [cytosol] + H+ [cytosol] + Diphosphate [cytosol] + Phenyl Pentanoyl CoA Phe C50CoA [cytosol] | several | - | WP_090455391.1 or WP_090457395.1 or WP_090457397.1 | -
Acyl CoA dehydrogenase  Phenylpentanoyl CoA | Flavin adenine dinucleotide oxidized + Phenyl Pentanoyl CoA Phe C50CoA + 2 H+ <=> Flavin adenine dinucleotide reduced + Phenyl pent 2 enoyl CoA | cytosol | - | WP_057713032.1 or WP_090457225.1 | -
3 hydroxyacyl CoA dehydratase  3 hydroxyphenylpentanoyl CoA | H2O + Phenyl pent 2 enoyl CoA <=> 3 Hydroxyphenylpentanoyl CoA | cytosol | - | WP_057714717.1 or WP_057715656.1 | -
3 hydroxyacyl CoA dehydrogenase  3 oxophenypentanoyl CoA | 3 Hydroxyphenylpentanoyl CoA + Nicotinamide adenine dinucleotide => 3 Oxophenylpentanoyl CoA + H+ + Nicotinamide adenine dinucleotide - reduced | cytosol | - | WP_057715656.1 | -
Acetyl CoA C acyltransferase  3 oxophenylpentaoyl CoA | 3 Oxophenylpentanoyl CoA + Coenzyme A => Acetyl-CoA + 3 Phenyl propionyl CoA Phe C30 CoA | cytosol | - | WP_090454098.1 | -
Acyl CoA dehydrogenase  Phenylpropionyl CoA | Flavin adenine dinucleotide oxidized + 3 Phenyl propionyl CoA Phe C30 CoA + 2 H+ <=> Cinnamoyl CoA + Flavin adenine dinucleotide reduced | cytosol | - | WP_057713032.1 or WP_090457225.1 | -
Cinnamoyl CoA Hydrolase | Cinnamoyl CoA + H2O => Trans-Cinnamate + Coenzyme A + H+ | cytosol | - | - | -
Fatty acid  CoA ligase  Phenyl hexanoate transport via vectoral Co A coupling | ATP [cytosol] + Coenzyme A [cytosol] + H+ [periplasm] + 6 Phenylhexanoic acid [periplasm] => AMP [cytosol] + H+ [cytosol] + Phenyl Hexanoyl CoA Phe C160CoA [cytosol] + Diphosphate [cytosol] | several | - | WP_090455391.1 or WP_090457395.1 or WP_090457397.1 | -
Fatty acid  CoA ligase  Phenyl heptanoate transport via vectoral Co A coupling | ATP [cytosol] + Coenzyme A [cytosol] + H+ [periplasm] + 7 Phenylheptanoic acid [periplasm] => AMP [cytosol] + H+ [cytosol] + Phenyl Heptanoyl CoA Phe C70CoA [cytosol] + Diphosphate [cytosol] | several | - | WP_090455391.1 or WP_090457395.1 or WP_090457397.1 | -
Acyl CoA dehydrogenase  Phenylheptanoyl CoA | Flavin adenine dinucleotide oxidized + Phenyl Heptanoyl CoA Phe C70CoA + 2 H+ <=> Flavin adenine dinucleotide reduced + Phenyl hepta 2 enoyl CoA | cytosol | - | WP_057713032.1 or WP_090457225.1 | -
3 hydroxyacyl CoA dehydratase  3 hydroxyphenylheptanoyl CoA | H2O + Phenyl hepta 2 enoyl CoA <=> 3 Hydroxyphenylheptanoyl CoA | cytosol | - | WP_057714717.1 or WP_057715656.1 | -
3 hydroxyacyl CoA dehydrogenase  3 oxophenyheptanoyl CoA | 3 Hydroxyphenylheptanoyl CoA + Nicotinamide adenine dinucleotide => 3 Oxophenylheptanoyl CoA + H+ + Nicotinamide adenine dinucleotide - reduced | cytosol | - | WP_057715656.1 | -
Acetyl CoA C acyltransferase  3 oxophenylheptanoyl CoA | 3 Oxophenylheptanoyl CoA + Coenzyme A => Acetyl-CoA + Phenyl Pentanoyl CoA Phe C50CoA | cytosol | - | WP_090454098.1 | -
Fatty acid  CoA ligase  Phenyl octanoate transport via vectoral Co A coupling | ATP [cytosol] + Coenzyme A [cytosol] + H+ [periplasm] + 8 Phenyloctanoic acid [periplasm] => AMP [cytosol] + H+ [cytosol] + Phenyl Octanoyl CoA Phe C80CoA [cytosol] + Diphosphate [cytosol] | several | - | WP_090455391.1 or WP_090457395.1 or WP_090457397.1 | -
Fatty acid  CoA ligase  Phenyl nonanoate transport via vectoral Co A coupling | ATP [cytosol] + Coenzyme A [cytosol] + H+ [periplasm] + 9 Phenylnonanoic acid [periplasm] => AMP [cytosol] + H+ [cytosol] + Phenyl nonanoyl CoA Phe C90CoA [cytosol] + Diphosphate [cytosol] | several | - | WP_090455391.1 or WP_090457395.1 or WP_090457397.1 | -
Acyl CoA dehydrogenase  Phenylnonanoyl CoA | Flavin adenine dinucleotide oxidized + Phenyl nonanoyl CoA Phe C90CoA + 2 H+ <=> Flavin adenine dinucleotide reduced + Phenyl nona 2 enoyl CoA | cytosol | - | WP_057713032.1 or WP_090457225.1 | -
3 hydroxyacyl CoA dehydratase  3 hydroxyphenylnonanoyl CoA | H2O + Phenyl nona 2 enoyl CoA <=> 3 Hydroxyphenylnonanoyl CoA | cytosol | - | WP_057714717.1 or WP_057715656.1 | -
3 hydroxyacyl CoA dehydrogenase  3 oxophenynonanoyl CoA | 3 Hydroxyphenylnonanoyl CoA + Nicotinamide adenine dinucleotide => 3 Oxophenylnonanoyl CoA + H+ + Nicotinamide adenine dinucleotide - reduced | cytosol | - | WP_057715656.1 | -
Acetyl CoA C acyltransferase  3 oxophenylnonanoyl CoA | 3 Oxophenylnonanoyl CoA + Coenzyme A => Acetyl-CoA + Phenyl Heptanoyl CoA Phe C70CoA | cytosol | - | WP_090454098.1 | -
Fatty acid  CoA ligase  6 acetylthiohexanoate transport via vectoral Co A coupling | 6 acetylthiohexanoic acid [periplasm] + ATP [cytosol] + Coenzyme A [cytosol] + H+ [periplasm] => 6 Acetylthiohexanoyl CoA [cytosol] + AMP [cytosol] + H+ [cytosol] + Diphosphate [cytosol] | several | - | WP_090455391.1 or WP_090457395.1 or WP_090457397.1 | -
Acyl CoA dehydrogenase  6 acetylthiohexanoyl CoA | 6 Acetylthiohexanoyl CoA + Flavin adenine dinucleotide oxidized + 2 H+ <=> 6 acetylthiohex 2 enoyl CoA + Flavin adenine dinucleotide reduced | cytosol | - | WP_090457225.1 | -
3 hydroxyacyl CoA dehydratase  3 hydroxy 6 acetylthiohexanoyl CoA | 6 acetylthiohex 2 enoyl CoA + H2O <=> 3 Hydroxy 6 acetylthiohexanoyl CoA | cytosol | - | WP_057714717.1 or WP_057715656.1 | -
3 hydroxyacyl CoA dehydrogenase  3 oxo 6acetylthiohexanoyl CoA | 3 Hydroxy 6 acetylthiohexanoyl CoA + Nicotinamide adenine dinucleotide => 3 Oxo 6 acetylthiohexanoyl CoA + H+ + Nicotinamide adenine dinucleotide - reduced | cytosol | - | WP_057715656.1 or WP_090455389.1 | -
Acetyl CoA C acyltransferase  3 oxo 6 acetylthiohexanoyl CoA | 3 Oxo 6 acetylthiohexanoyl CoA + Coenzyme A => 4 Acetylthiobutanoyl CoA + Acetyl-CoA | cytosol | - | WP_090454098.1 or WP_090455388.1 | -
Acyl CoA dehydrogenase  4 acetylthiobutanoyl CoA | 4 Acetylthiobutanoyl CoA + Flavin adenine dinucleotide oxidized + 2 H+ <=> 4 acetylthiobut 2 enoyl CoA + Flavin adenine dinucleotide reduced | cytosol | - | WP_090457225.1 | -
3 hydroxyacyl CoA dehydratase  3 hydroxy 4 acetylthiobutanoyl CoA | 4 acetylthiobut 2 enoyl CoA + H2O <=> 3 Hydroxy 4 acetylthiobutanyl CoA | cytosol | - | WP_057714717.1 or WP_057715656.1 | -
3 hydroxyacyl CoA dehydrogenase  3 oxo  11Z  octadecenyl CoA | 3 hydroxy 11Z octadecenyl CoA + Nicotinamide adenine dinucleotide => 3 oxo 11Z octadecenyl CoA + H+ + Nicotinamide adenine dinucleotide - reduced | cytosol | - | WP_057715656.1 or WP_090455389.1 | -
Acetyl CoA C acyltransferase  cis hexadec 9 enoyl CoA | 3 oxo 11Z octadecenyl CoA + Coenzyme A => Acetyl-CoA + Hexadecenoyl-CoA (n-C16:1CoA) | cytosol | - | WP_090454098.1 or WP_090455388.1 | -
3 hydroxyacyl CoA dehydrogenase  3 oxo  9Z  hexadecenyl CoA | S 3 hydroxy 9Z hexadecenyl CoA + Nicotinamide adenine dinucleotide => 3 oxo 9Z hexadecenyl CoA + H+ + Nicotinamide adenine dinucleotide - reduced | cytosol | - | WP_057715656.1 or WP_090455389.1 | -
Acetyl CoA C acyltransferase  cis tetradec 7 enoyl CoA | 3 oxo 9Z hexadecenyl CoA + Coenzyme A => Acetyl-CoA + Tetradecenoyl-CoA (n-C14:1CoA) | cytosol | - | WP_090454098.1 or WP_090455388.1 | -
3 hydroxyacyl CoA dehydrogenase  3 oxo  7Z  tetradecenyl CoA | S 3 hydroxy 7Z tetradecenyl CoA + Nicotinamide adenine dinucleotide => 3 oxo 7Z tetradecenyl CoA + H+ + Nicotinamide adenine dinucleotide - reduced | cytosol | - | WP_057715656.1 or WP_090455389.1 | -
Acetyl CoA C acyltransferase  cis dodedec 5 enoyl CoA  C121d5 | 3 oxo 7Z tetradecenyl CoA + Coenzyme A => Acetyl-CoA + Cis dodedec 5 enoyl CoA | cytosol | - | WP_090454098.1 or WP_090455388.1 | -
3 hydroxyacyl CoA dehydrogenase  3 oxo  5Z  dodedecenyl CoA | S 3 hydroxy 5Z dodedecenyl CoA + Nicotinamide adenine dinucleotide => 3 oxo 5Z dodedecenyl CoA + H+ + Nicotinamide adenine dinucleotide - reduced | cytosol | - | WP_057715656.1 or WP_090455389.1 | -
Acetyl CoA C acyltransferase  cis dec 3 enoyl CoA  C101d3 | 3 oxo 5Z dodedecenyl CoA + Coenzyme A => Acetyl-CoA + 1-decanoyl-CoA | cytosol | - | WP_090454098.1 or WP_090455388.1 | -
Decenyl coa cis trans isomerization  cis dec 3 enoyl CoA | 1-decanoyl-CoA => Trans-Dec-2-enoyl-CoA + H+ | cytosol | - | WP_057715656.1 | -
3 hydroxyacyl CoA dehydrogenase  3 oxo  9Z  octadecenyl CoA | S 3 hydroxy 9Z octadecenyl CoA + Nicotinamide adenine dinucleotide => 3 oxo 9Z octadecenyl CoA + H+ + Nicotinamide adenine dinucleotide - reduced | cytosol | - | WP_057715656.1 or WP_090455389.1 | -
Acetyl CoA C acyltransferase  cis hexadec 7 enoyl CoA | 3 oxo 9Z octadecenyl CoA + Coenzyme A => Acetyl-CoA + Cis hexadec 7 enoyl CoA | cytosol | - | WP_090454098.1 or WP_090455388.1 | -
3 hydroxyacyl CoA dehydrogenase  3 oxo  7Z  hexadecenyl CoA | S 3 hydroxy 7Z hexadecenyl CoA + Nicotinamide adenine dinucleotide => 3 oxo 7Z hexadecenyl CoA + H+ + Nicotinamide adenine dinucleotide - reduced | cytosol | - | WP_057715656.1 or WP_090455389.1 | -
Acetyl CoA C acyltransferase  cis tetradec 5 enoyl CoA | 3 oxo 7Z hexadecenyl CoA + Coenzyme A => Acetyl-CoA + Cis tetradec 5 enoyl CoATetradecenoyl CoA n C141d5CoA | cytosol | - | WP_090454098.1 or WP_090455388.1 | -
3 hydroxyacyl CoA dehydrogenase  3 oxo  5Z  tetradecenyl CoA | 3-hydroxy-(5Z)-dodecenoyl-CoA + Nicotinamide adenine dinucleotide => 3 oxo 5Z tetradecenyl CoA + H+ + Nicotinamide adenine dinucleotide - reduced | cytosol | - | WP_057715656.1 or WP_090455389.1 | -
Acetyl CoA C acyltransferase  cis dodedec 3 enoyl CoA  C121d3 | 3 oxo 5Z tetradecenyl CoA + Coenzyme A => Acetyl-CoA + Cis dodedec 3 enoyl CoAdodedecenoyl CoA n C121d3CoA | cytosol | - | WP_090454098.1 or WP_090455388.1 | -
Dodecenyl coa cis trans isomerization  cis dodec 3 enoyl CoA | Cis dodedec 3 enoyl CoAdodedecenoyl CoA n C121d3CoA => Trans-Dodec-2-enoyl-CoA | cytosol | - | WP_057715656.1 | -
3 hydroxyacyl CoA dehydrogenase  3 oxo  6Z  octadecenyl CoA | S 3 hydroxy 6Z octadecenyl CoA + Nicotinamide adenine dinucleotide => 3 oxo 6Z octadecenyl CoA + H+ + Nicotinamide adenine dinucleotide - reduced | cytosol | - | WP_057715656.1 or WP_090455389.1 | -
Acetyl CoA C acyltransferase  cis hexadec 4 enoyl CoA | 3 oxo 6Z octadecenyl CoA + Coenzyme A => Acetyl-CoA + Cis hexadec 4 enoyl CoA | cytosol | - | WP_090454098.1 or WP_090455388.1 | -
3 hydroxyacyl CoA dehydrogenase  3 oxo  4Z  hexadecenyl CoA | S 3 hydroxy 4Z hexadecenyl CoA + Nicotinamide adenine dinucleotide => 3 oxo 4Z hexadecenyl CoA + H+ + Nicotinamide adenine dinucleotide - reduced | cytosol | - | WP_057715656.1 or WP_090455389.1 | -
Acetyl CoA C acyltransferase  cis tetradec 2 enoyl CoA | 3 oxo 4Z hexadecenyl CoA + Coenzyme A => Acetyl-CoA + Cis tetradec 2 enoyl CoATetradecenoyl CoA n C141 2Z CoA | cytosol | - | WP_090454098.1 or WP_090455388.1 | -
Cis trans enoyl CoA isomerase  cis tetradec 2 enoyl CoA | Cis tetradec 2 enoyl CoATetradecenoyl CoA n C141 2Z CoA <=> Trans-Tetradec-2-enoyl-CoA | cytosol | - | - | -
3 hydroxyacyl CoA dehydrogenase  3 oxo  9Z 12Z  octadec dienyl CoA | S 3 hydroxy 9Z 12Z octadecedienyl CoA + Nicotinamide adenine dinucleotide => 3 oxo 9Z 12Z octadec dienyl CoA + H+ + Nicotinamide adenine dinucleotide - reduced | cytosol | - | WP_057715656.1 or WP_090455389.1 | -
Acetyl CoA C acyltransferase  cis cis hexadec 7 10 dienoyl CoA | 3 oxo 9Z 12Z octadec dienyl CoA + Coenzyme A => Acetyl-CoA + Cis cis hexadec 7 10 dienoyl CoA | cytosol | - | WP_090454098.1 or WP_090455388.1 | -
3 hydroxyacyl CoA dehydrogenase  3 oxo  7Z 10Z  hexadec dienyl CoA | 3-hydroxy-(7Z,10Z)-hexadecadienoyl-CoA + Nicotinamide adenine dinucleotide => 3-oxo-(7Z,10Z)-hexadecadienoyl-CoA + H+ + Nicotinamide adenine dinucleotide - reduced | cytosol | - | WP_057715656.1 or WP_090455389.1 | -
Acetyl CoA C acyltransferase  cis cis tetradec 5 8 dienoyl CoA | 3-oxo-(7Z,10Z)-hexadecadienoyl-CoA + Coenzyme A => Acetyl-CoA + Cis cis tetradec 5 8 dienoyl CoA | cytosol | - | WP_090454098.1 or WP_090455388.1 | -
3 hydroxyacyl CoA dehydrogenase  3 oxo  5Z 8Z  tetradec dienyl CoA | S 3 hydroxy 5Z 8Z tetradecedienyl CoA + Nicotinamide adenine dinucleotide => 3 oxo 5Z 8Z tetradec dienyl CoA + H+ + Nicotinamide adenine dinucleotide - reduced | cytosol | - | WP_057715656.1 or WP_090455389.1 | -
Acetyl CoA C acyltransferase  cis cis dodedec 3 6 dienoyl CoA | 3 oxo 5Z 8Z tetradec dienyl CoA + Coenzyme A => Acetyl-CoA + Cis cis dodedec 3 6 dienoyl CoA | cytosol | - | WP_090454098.1 or WP_090455388.1 | -
Cis trans isomerization  cis trans isomerization  3Z 6Z dodec dienoyl CoA | Cis cis dodedec 3 6 dienoyl CoA => Trans cis dodedec 2 6 dienoyl CoA | cytosol | - | WP_057715656.1 | -
3 hydroxyacyl CoA dehydrogenase  3 oxo  6Z  dodedecenyl CoA | S 3 hydroxy 6Z dodedecenyl CoA + Nicotinamide adenine dinucleotide => 3 oxo 6Z dodedecenyl CoA + H+ + Nicotinamide adenine dinucleotide - reduced | cytosol | - | WP_057715656.1 or WP_090455389.1 | -
Acetyl CoA C acyltransferase  4 cis decenoyl CoA | 3 oxo 6Z dodedecenyl CoA + Coenzyme A => Acetyl-CoA + 4 cis decenoyl CoA | cytosol | - | WP_090454098.1 or WP_090455388.1 | -
3 hydroxyacyl CoA dehydrogenase  3 oxo  4Z  decenyl CoA | 3 Hydroxy 4Z decenoyl CoA + Nicotinamide adenine dinucleotide => 3 oxo 4Z decenoyl CoA + H+ + Nicotinamide adenine dinucleotide - reduced | cytosol | - | WP_057715656.1 or WP_090455389.1 | -
Triacylglycerol lipase  extracellular hexadecanoate | H2O + Triacylglycerol hexadecanoate => 1,2-Diacyl-sn-glycerol (dihexadecanoyl, n-C16:0) + H+ + Hexadecanoate (n-C16:0) | extracellular space | - | WP_090452862.1 | -
Diacyl sn glycerol lipase  extracellular hexadecanoate | 1,2-Diacyl-sn-glycerol (dihexadecanoyl, n-C16:0) + H2O => 1 Acyl sn glycerol hexadecanoate + H+ + Hexadecanoate (n-C16:0) | extracellular space | - | WP_090452862.1 | -
Acylglycerol lipase  extracellular hexadecanoate | 1 Acyl sn glycerol hexadecanoate + H2O => Glycerol + H+ + Hexadecanoate (n-C16:0) | extracellular space | - | WP_090452862.1 | -
Triacylglycerol lipase  extracellular octadecanoate | H2O + Triacylglycerol octadecanoate => 1,2-Diacyl-sn-glycerol (dioctadecanoyl, n-C18:0) + H+ + Octadecanoate (n-C18:0) | extracellular space | - | WP_090452862.1 | -
Diacyl sn glycerol lipase  extracellular octadecanoate | 1,2-Diacyl-sn-glycerol (dioctadecanoyl, n-C18:0) + H2O => 1 Acyl sn glycerol octadecanoate + H+ + Octadecanoate (n-C18:0) | extracellular space | - | WP_090452862.1 | -
Acylglycerol lipase  extracellular octadecanoate | 1 Acyl sn glycerol octadecanoate + H2O => Glycerol + H+ + Octadecanoate (n-C18:0) | extracellular space | - | WP_090452862.1 | -
Triacylglycerol lipase  extracellular nC181d9 | H2O + Triacylglycerol nC181d9 => 1 2 Diacyl sn glycerol nC181d9 + H+ + Octadecenoate (n-C18:1) | extracellular space | - | WP_090452862.1 | -
Diacyl sn glycerol lipase  extracellular nC181d9 | 1 2 Diacyl sn glycerol nC181d9 + H2O => 1 Acyl sn glycerol nC181d9 + H+ + Octadecenoate (n-C18:1) | extracellular space | - | WP_090452862.1 | -
Acylglycerol lipase  extracellular nC181d9 | 1 Acyl sn glycerol nC181d9 + H2O => Glycerol + H+ + Octadecenoate (n-C18:1) | extracellular space | - | WP_090452862.1 | -
Triacylglycerol lipase  extracellular nC181d9d12 | H2O + Triacylglycerol nC182d9d12 => 1 2 Diacyl sn glycerol nC182d9d12 + H+ + Linoleic acid (all cis C18:2) n-6 | extracellular space | - | WP_090452862.1 | -
Diacyl sn glycerol lipase  extracellular nC181d9d12 | 1 2 Diacyl sn glycerol nC182d9d12 + H2O => 1 Acyl sn glycerol nC182d9d12 + H+ + Linoleic acid (all cis C18:2) n-6 | extracellular space | - | WP_090452862.1 | -
Acylglycerol lipase  extracellular nC181d9d12 | 1 Acyl sn glycerol nC182d9d12 + H2O => Glycerol + H+ + Linoleic acid (all cis C18:2) n-6 | extracellular space | - | WP_090452862.1 | -

Subsystem: Fatty Acid Metabolism